Fatty acid biosynthesis in Staphylococcus epidermidis M23864W2grey
Subsystem of AGORA2 Staphylococcus epidermidis M23864W2grey, a genome-scale metabolic model of Staphylococcus epidermidis M23864W2grey, version 2.01. It holds 3 reactions and 3 genes.

1. 3-Hydroxy-OPC4-CoA :NAD+ Oxidoreductase
   3-Hydroxy-OPC4-CoA + NAD+ <=> 3-Oxo-OPC4-CoA + H+ + NADH  (cytosol)
   Genes: HMPREF0794_RS07265 or HMPREF0794_RS05415 or EQW00_RS03020

2. 3-Hydroxy-OPC6-CoA:NAD+ Oxidoreductase
   3-Hydroxy-OPC6-CoA + NAD+ <=> 3-Oxo-OPC6-CoA + H+ + NADH  (cytosol)
   Genes: EQW00_RS03020 or HMPREF0794_RS05415 or HMPREF0794_RS07265

3. 3-Hydroxy-OPC8-CoA:NAD+ Oxidoreductase
   3-Hydroxy-OPC8-CoA + NAD+ <=> 3-Oxo-OPC8-CoA + H+ + NADH  (cytosol)
   Genes: EQW00_RS03020 or HMPREF0794_RS07265 or HMPREF0794_RS05415

Genes: HMPREF0794_RS07265, HMPREF0794_RS05415, EQW00_RS03020